Organism: Mus musculus
Category: Metabolite Pathway / Metabolic

## Description
A triglyceride (TG, triacylglycerol, TAG, or triacylglyceride) is an ester derived from glycerol and three fatty acids. Triglycerides are the main constituents of body fat in humans and other animals, as well as vegetable fat. They are also present in the blood to enable the bidirectional transference of adipose fat and blood glucose from the liver, and are a major component of human skin oils. (Wikipedia) De novo biosynthesis of triglycerides is also known as the phosphatidic acid pathway, and it is mainly associated with the liver and adipose tissue. All membrane-localized enzymes are coloured dark green in the image. First, dihydroxyacetone phosphate (or glycerone phosphate) from glycolysis is used by the cytosolic enzyme glycerol-3-phosphate dehydrogenase [NAD(+)] to synthesize sn-glycerol 3-phosphate. Second, the mitochondrial outer membrane enzyme glycerol-3-phosphate acyltransferase esterifies an acyl-group to the sn-1 position of sn-glycerol 3-phosphate to form 1-acyl-sn-glycerol 3-phosphate (lysophosphatidic acid or LPA). The next three steps are localized to the endoplasmic reticulum membrane. The enzyme 1-acyl-sn-glycerol-3-phosphate acyltransferase converts LPA into phosphatidic acid (1,2-diacyl-sn-glycerol 3-phosphate) by esterifying an acyl-group to the sn-2 position of the glycerol backbone. Next, magnesium-dependent phosphatidate phosphatase catalyzes the conversion of phosphatidic acid into diacylglycerol. Last, the enzyme diacylglycerol O-acyltransferase synthesizes triacylglycerol from diacylglycerol and a fatty acyl-CoA.

## Reactions among these elements
1. Dihydroxyacetone phosphate + NADH => Glycerol 3-phosphate + NAD; catalysed by Glycerol-3-phosphate dehydrogenase [NAD(+)], cytoplasmic (Gpd1)
2. Anteisoheneicosanoyl-CoA + Glycerol 3-phosphate => Coenzyme A + LysoPA(a-21:0/0:0); catalysed by Glycerol-3-phosphate acyltransferase (Gpam)
3. LysoPA(a-21:0/0:0) + Anteisopentacosanoyl-CoA => Coenzyme A + PA(a-21:0/a-25:0); catalysed by 1-Acyl-sn-glycerol-3-phosphate acyltransferase (Agpat2)
4. PA(a-21:0/a-25:0) + Water => DG(a-21:0/a-25:0/0:0) + Phosphate; catalysed by Phosphatidate phosphatase (Lpin1)
5. DG(a-21:0/a-25:0/0:0) + Anteisopentadecanoyl-CoA => TG(a-21:0/a-25:0/a-15:0) + Coenzyme A; catalysed by Diacylglycerol O-acyltransferase

## Proteins
Glycerol-3-phosphate dehydrogenase [NAD(+)], cytoplasmic (Gpd1, P13707)

## Metabolites
Anteisoheneicosanoyl-CoA; Anteisopentacosanoyl-CoA; Anteisopentadecanoyl-CoA; Coenzyme A; DG(a-21:0/a-25:0/0:0); Dihydroxyacetone phosphate; Glycerol 3-phosphate; Hydrogen Ion; LysoPA(a-21:0/0:0); NAD; NADH; PA(a-21:0/a-25:0); Phosphate; TG(a-21:0/a-25:0/a-15:0); Water

## References
PMID 3027100, PMID 3755721, PMID 3015943, PMID 1721057, PMID 16682971, PMID 16141072, PMID 9299423, PMID 14656967, PMID 15367102, PMID 11792863, PMID 11138012, PMID 9789033

Pathway: De Novo Triacylglycerol Biosynthesis TG(a-21:0/a-25:0/a-15:0) (SMP0146452)